Amino Acid Metabolism in an organism or community that the file does not name
Subsystem of B_crossotus (behzadk/ParaGEM), a genome-scale metabolic model of an organism or community that the file does not name. It holds 5 reactions and 5 genes.
The model file names no subsystems; reactions are grouped by the subsystem or pathway that their identifiers have in BiGG, VMH, KEGG or MetaCyc, so a group may be only a fragment of its pathway.

- L-Aspartate 4-semialdehyde + H+ + NADPH + Putrescine => H2O + NADP+ + Carboxyspermidine in the cytosol. Carboxyspermidine dehydrogenase (EC 1.5.1.43), encoded by EFF68067_1.
- H+ + Carboxyspermidine => CO2 + Spermidine in the cytosol. Carboxynorspermidine decarboxylase (EC 4.1.1.96), encoded by EFF68066_1.
- Glyceraldehyde 3-phosphate + L-Glutamine + Alpha-D-Ribose 5-phosphate => L-Glutamate + H+ + 3 H2O + Phosphate + Pyridoxal 5'-phosphate in the cytosol. Pyridoxal-5-phosphate synthase, encoded by EFF68623_1 and EFF68624_1.
- N2-Acetyl-L-ornithine + L-Glutamate <=> N-Acetyl-L-glutamate + Ornithine in the cytosol. Ornithine transacetylase (EC 2.3.1.35), encoded by EFF68340_1.
- L-Homoserine + O-Phospho-L-serine => O-Phospho-L-homoserine + L-Serine in the cytosol. Phosphoserine:homoserine phosphotransferase, no gene assigned.